modelKMX_hLF (edkerk/pcSecYeastSpecies): Exchange and demand reactions (part 4 of 7)
Organism: an organism or community that the file does not name
10906 reactions.

Boundary reactions, cytoplasm, leaves the system: r 1378 5 complex; r 1378 6 complex; r 1378 7 complex; r 1378 8 complex; r 1378 9 complex; r 1379 1 complex; r 1379 10 complex; r 1379 11 complex; r 1379 12 complex; r 1379 13 complex; r 1379 14 complex; r 1379 15 complex; r 1379 16 complex; r 1379 17 complex; r 1379 18 complex; r 1379 19 complex; r 1379 2 complex; r 1379 20 complex; r 1379 21 complex; r 1379 22 complex; r 1379 23 complex; r 1379 24 complex; r 1379 25 complex; r 1379 26 complex; r 1379 27 complex; r 1379 28 complex; r 1379 29 complex; r 1379 3 complex; r 1379 30 complex; r 1379 31 complex; r 1379 4 complex; r 1379 5 complex; r 1379 6 complex; r 1379 7 complex; r 1379 8 complex; r 1379 9 complex; r 1380 10 fwd complex; r 1380 10 rvs complex; r 1380 11 fwd complex; r 1380 11 rvs complex; r 1380 12 fwd complex; r 1380 12 rvs complex; r 1380 13 fwd complex; r 1380 13 rvs complex; r 1380 14 fwd complex; r 1380 14 rvs complex; r 1380 15 fwd complex; r 1380 15 rvs complex; r 1380 16 fwd complex; r 1380 16 rvs complex; r 1380 17 fwd complex; r 1380 17 rvs complex; r 1380 18 fwd complex; r 1380 18 rvs complex; r 1380 19 fwd complex; r 1380 19 rvs complex; r 1380 1 fwd complex; r 1380 1 rvs complex; r 1380 20 fwd complex; r 1380 20 rvs complex; r 1380 21 fwd complex; r 1380 21 rvs complex; r 1380 22 fwd complex; r 1380 22 rvs complex; r 1380 23 fwd complex; r 1380 23 rvs complex; r 1380 2 fwd complex; r 1380 2 rvs complex; r 1380 3 fwd complex; r 1380 3 rvs complex; r 1380 4 fwd complex; r 1380 4 rvs complex; r 1380 5 fwd complex; r 1380 5 rvs complex; r 1380 6 fwd complex; r 1380 6 rvs complex; r 1380 7 fwd complex; r 1380 7 rvs complex; r 1380 8 fwd complex; r 1380 8 rvs complex; r 1380 9 fwd complex; r 1380 9 rvs complex; r 1381 10 fwd complex; r 1381 10 rvs complex; r 1381 11 fwd complex; r 1381 11 rvs complex; r 1381 12 fwd complex; r 1381 12 rvs complex; r 1381 13 fwd complex; r 1381 13 rvs complex; r 1381 14 fwd complex; r 1381 14 rvs complex; r 1381 15 fwd complex; r 1381 15 rvs complex; r 1381 16 fwd complex; r 1381 16 rvs complex; r 1381 17 fwd complex; r 1381 17 rvs complex; r 1381 18 fwd complex; r 1381 18 rvs complex; r 1381 19 fwd complex; r 1381 19 rvs complex; r 1381 1 fwd complex; r 1381 1 rvs complex; r 1381 20 fwd complex; r 1381 20 rvs complex; r 1381 21 fwd complex; r 1381 21 rvs complex; r 1381 22 fwd complex; r 1381 22 rvs complex; r 1381 23 fwd complex; r 1381 23 rvs complex; r 1381 2 fwd complex; r 1381 2 rvs complex; r 1381 3 fwd complex; r 1381 3 rvs complex; r 1381 4 fwd complex; r 1381 4 rvs complex; r 1381 5 fwd complex; r 1381 5 rvs complex; r 1381 6 fwd complex; r 1381 6 rvs complex; r 1381 7 fwd complex; r 1381 7 rvs complex; r 1381 8 fwd complex; r 1381 8 rvs complex; r 1381 9 fwd complex; r 1381 9 rvs complex; r 1382 10 fwd complex; r 1382 10 rvs complex; r 1382 11 fwd complex; r 1382 11 rvs complex; r 1382 12 fwd complex; r 1382 12 rvs complex; r 1382 13 fwd complex; r 1382 13 rvs complex; r 1382 14 fwd complex; r 1382 14 rvs complex; r 1382 15 fwd complex; r 1382 15 rvs complex; r 1382 16 fwd complex; r 1382 16 rvs complex; r 1382 17 fwd complex; r 1382 17 rvs complex; r 1382 18 fwd complex; r 1382 18 rvs complex; r 1382 19 fwd complex; r 1382 19 rvs complex; r 1382 1 fwd complex; r 1382 1 rvs complex.

Boundary reactions, cytoplasm, leaves the system: r 1382 20 fwd complex; r 1382 20 rvs complex; r 1382 21 fwd complex; r 1382 21 rvs complex; r 1382 22 fwd complex; r 1382 22 rvs complex; r 1382 23 fwd complex; r 1382 23 rvs complex; r 1382 24 fwd complex; r 1382 24 rvs complex; r 1382 25 fwd complex; r 1382 25 rvs complex; r 1382 26 fwd complex; r 1382 26 rvs complex; r 1382 2 fwd complex; r 1382 2 rvs complex; r 1382 3 fwd complex; r 1382 3 rvs complex; r 1382 4 fwd complex; r 1382 4 rvs complex; r 1382 5 fwd complex; r 1382 5 rvs complex; r 1382 6 fwd complex; r 1382 6 rvs complex; r 1382 7 fwd complex; r 1382 7 rvs complex; r 1382 8 fwd complex; r 1382 8 rvs complex; r 1382 9 fwd complex; r 1382 9 rvs complex; r 1383 1 fwd complex; r 1383 1 rvs complex; r 1383 2 fwd complex; r 1383 2 rvs complex; r 1383 3 fwd complex; r 1383 3 rvs complex; r 1383 4 fwd complex; r 1383 4 rvs complex; r 1383 5 fwd complex; r 1383 5 rvs complex; r 1383 6 fwd complex; r 1383 6 rvs complex; r 1383 7 fwd complex; r 1383 7 rvs complex; r 1383 8 fwd complex; r 1383 8 rvs complex; r 1383 9 fwd complex; r 1383 9 rvs complex; r 1384 1 complex; r 1384 2 complex; r 1384 3 complex; r 1385 fwd complex; r 1385 rvs complex; r 1386 1 complex; r 1386 2 complex; r 1386 3 complex; r 1386 4 complex; r 1386 5 complex; r 1386 6 complex; r 1387 1 complex; r 1387 2 complex; r 1387 3 complex; r 1387 4 complex; r 1387 5 complex; r 1387 6 complex; r 1388 fwd complex; r 1388 rvs complex; r 1389 1 fwd complex; r 1389 1 rvs complex; r 1389 2 fwd complex; r 1389 2 rvs complex; r 1389 3 fwd complex; r 1389 3 rvs complex; r 1389 4 fwd complex; r 1389 4 rvs complex; r 1389 5 fwd complex; r 1389 5 rvs complex; r 1390 10 fwd complex; r 1390 10 rvs complex; r 1390 11 fwd complex; r 1390 11 rvs complex; r 1390 12 fwd complex; r 1390 12 rvs complex; r 1390 13 fwd complex; r 1390 13 rvs complex; r 1390 14 fwd complex; r 1390 14 rvs complex; r 1390 15 fwd complex; r 1390 15 rvs complex; r 1390 16 fwd complex; r 1390 16 rvs complex; r 1390 17 fwd complex; r 1390 17 rvs complex; r 1390 18 fwd complex; r 1390 18 rvs complex; r 1390 19 fwd complex; r 1390 19 rvs complex; r 1390 1 fwd complex; r 1390 1 rvs complex; r 1390 20 fwd complex; r 1390 20 rvs complex; r 1390 21 fwd complex; r 1390 21 rvs complex; r 1390 22 fwd complex; r 1390 22 rvs complex; r 1390 23 fwd complex; r 1390 23 rvs complex; r 1390 24 fwd complex; r 1390 24 rvs complex; r 1390 25 fwd complex; r 1390 25 rvs complex; r 1390 2 fwd complex; r 1390 2 rvs complex; r 1390 3 fwd complex; r 1390 3 rvs complex; r 1390 4 fwd complex; r 1390 4 rvs complex; r 1390 5 fwd complex; r 1390 5 rvs complex; r 1390 6 fwd complex; r 1390 6 rvs complex; r 1390 7 fwd complex; r 1390 7 rvs complex; r 1390 8 fwd complex; r 1390 8 rvs complex; r 1390 9 fwd complex; r 1390 9 rvs complex; r 1391 complex; r 1392 10 fwd complex; r 1392 10 rvs complex; r 1392 11 fwd complex; r 1392 11 rvs complex; r 1392 12 fwd complex; r 1392 12 rvs complex; r 1392 13 fwd complex; r 1392 13 rvs complex; r 1392 14 fwd complex; r 1392 14 rvs complex; r 1392 15 fwd complex; r 1392 15 rvs complex; r 1392 16 fwd complex; r 1392 16 rvs complex; r 1392 1 fwd complex; r 1392 1 rvs complex; r 1392 2 fwd complex; r 1392 2 rvs complex; r 1392 3 fwd complex; r 1392 3 rvs complex; r 1392 4 fwd complex; r 1392 4 rvs complex.

Boundary reactions, cytoplasm, leaves the system: r 1392 5 fwd complex; r 1392 5 rvs complex; r 1392 6 fwd complex; r 1392 6 rvs complex; r 1392 7 fwd complex; r 1392 7 rvs complex; r 1392 8 fwd complex; r 1392 8 rvs complex; r 1392 9 fwd complex; r 1392 9 rvs complex; r 1393 1 complex; r 1393 2 complex; r 1394 10 fwd complex; r 1394 10 rvs complex; r 1394 11 fwd complex; r 1394 11 rvs complex; r 1394 12 fwd complex; r 1394 12 rvs complex; r 1394 1 fwd complex; r 1394 1 rvs complex; r 1394 2 fwd complex; r 1394 2 rvs complex; r 1394 3 fwd complex; r 1394 3 rvs complex; r 1394 4 fwd complex; r 1394 4 rvs complex; r 1394 5 fwd complex; r 1394 5 rvs complex; r 1394 6 fwd complex; r 1394 6 rvs complex; r 1394 7 fwd complex; r 1394 7 rvs complex; r 1394 8 fwd complex; r 1394 8 rvs complex; r 1394 9 fwd complex; r 1394 9 rvs complex; r 1395 10 fwd complex; r 1395 10 rvs complex; r 1395 11 fwd complex; r 1395 11 rvs complex; r 1395 12 fwd complex; r 1395 12 rvs complex; r 1395 13 fwd complex; r 1395 13 rvs complex; r 1395 14 fwd complex; r 1395 14 rvs complex; r 1395 15 fwd complex; r 1395 15 rvs complex; r 1395 1 fwd complex; r 1395 1 rvs complex; r 1395 2 fwd complex; r 1395 2 rvs complex; r 1395 3 fwd complex; r 1395 3 rvs complex; r 1395 4 fwd complex; r 1395 4 rvs complex; r 1395 5 fwd complex; r 1395 5 rvs complex; r 1395 6 fwd complex; r 1395 6 rvs complex; r 1395 7 fwd complex; r 1395 7 rvs complex; r 1395 8 fwd complex; r 1395 8 rvs complex; r 1395 9 fwd complex; r 1395 9 rvs complex; r 1396 1 complex; r 1396 2 complex; r 1396 3 complex; r 1396 4 complex; r 1396 5 complex; r 1396 6 complex; r 1397 complex; r 1398 10 fwd complex; r 1398 10 rvs complex; r 1398 11 fwd complex; r 1398 11 rvs complex; r 1398 12 fwd complex; r 1398 12 rvs complex; r 1398 13 fwd complex; r 1398 13 rvs complex; r 1398 14 fwd complex; r 1398 14 rvs complex; r 1398 15 fwd complex; r 1398 15 rvs complex; r 1398 16 fwd complex; r 1398 16 rvs complex; r 1398 17 fwd complex; r 1398 17 rvs complex; r 1398 18 fwd complex; r 1398 18 rvs complex; r 1398 19 fwd complex; r 1398 19 rvs complex; r 1398 1 fwd complex; r 1398 1 rvs complex; r 1398 20 fwd complex; r 1398 20 rvs complex; r 1398 21 fwd complex; r 1398 21 rvs complex; r 1398 22 fwd complex; r 1398 22 rvs complex; r 1398 23 fwd complex; r 1398 23 rvs complex; r 1398 24 fwd complex; r 1398 24 rvs complex; r 1398 25 fwd complex; r 1398 25 rvs complex; r 1398 2 fwd complex; r 1398 2 rvs complex; r 1398 3 fwd complex; r 1398 3 rvs complex; r 1398 4 fwd complex; r 1398 4 rvs complex; r 1398 5 fwd complex; r 1398 5 rvs complex; r 1398 6 fwd complex; r 1398 6 rvs complex; r 1398 7 fwd complex; r 1398 7 rvs complex; r 1398 8 fwd complex; r 1398 8 rvs complex; r 1398 9 fwd complex; r 1398 9 rvs complex; r 1399 1 complex; r 1399 2 complex; r 1400 1 fwd complex; r 1400 1 rvs complex; r 1400 2 fwd complex; r 1400 2 rvs complex; r 1401 1 complex; r 1401 10 complex; r 1401 11 complex; r 1401 12 complex; r 1401 13 complex; r 1401 14 complex; r 1401 15 complex; r 1401 16 complex; r 1401 17 complex; r 1401 18 complex; r 1401 19 complex; r 1401 2 complex; r 1401 20 complex; r 1401 21 complex; r 1401 22 complex; r 1401 23 complex; r 1401 24 complex; r 1401 25 complex; r 1401 26 complex; r 1401 27 complex; r 1401 28 complex.

Boundary reactions, cytoplasm, leaves the system: r 1401 29 complex; r 1401 3 complex; r 1401 4 complex; r 1401 5 complex; r 1401 6 complex; r 1401 7 complex; r 1401 8 complex; r 1401 9 complex; r 1402 1 complex; r 1402 10 complex; r 1402 11 complex; r 1402 12 complex; r 1402 13 complex; r 1402 14 complex; r 1402 15 complex; r 1402 16 complex; r 1402 17 complex; r 1402 18 complex; r 1402 19 complex; r 1402 2 complex; r 1402 20 complex; r 1402 21 complex; r 1402 22 complex; r 1402 23 complex; r 1402 24 complex; r 1402 25 complex; r 1402 26 complex; r 1402 27 complex; r 1402 28 complex; r 1402 29 complex; r 1402 3 complex; r 1402 4 complex; r 1402 5 complex; r 1402 6 complex; r 1402 7 complex; r 1402 8 complex; r 1402 9 complex; r 1403 1 complex; r 1403 10 complex; r 1403 11 complex; r 1403 12 complex; r 1403 13 complex; r 1403 14 complex; r 1403 15 complex; r 1403 16 complex; r 1403 17 complex; r 1403 18 complex; r 1403 19 complex; r 1403 2 complex; r 1403 20 complex; r 1403 21 complex; r 1403 22 complex; r 1403 23 complex; r 1403 24 complex; r 1403 25 complex; r 1403 26 complex; r 1403 27 complex; r 1403 28 complex; r 1403 29 complex; r 1403 3 complex; r 1403 4 complex; r 1403 5 complex; r 1403 6 complex; r 1403 7 complex; r 1403 8 complex; r 1403 9 complex; r 1404 1 complex; r 1404 2 complex; r 1404 3 complex; r 1404 4 complex; r 1404 5 complex; r 1405 10 fwd complex; r 1405 10 rvs complex; r 1405 1 fwd complex; r 1405 1 rvs complex; r 1405 2 fwd complex; r 1405 2 rvs complex; r 1405 3 fwd complex; r 1405 3 rvs complex; r 1405 4 fwd complex; r 1405 4 rvs complex; r 1405 5 fwd complex; r 1405 5 rvs complex; r 1405 6 fwd complex; r 1405 6 rvs complex; r 1405 7 fwd complex; r 1405 7 rvs complex; r 1405 8 fwd complex; r 1405 8 rvs complex; r 1405 9 fwd complex; r 1405 9 rvs complex; r 1406 1 fwd complex; r 1406 1 rvs complex; r 1406 2 fwd complex; r 1406 2 rvs complex; r 1406 3 fwd complex; r 1406 3 rvs complex; r 1406 4 fwd complex; r 1406 4 rvs complex; r 1407 10 fwd complex; r 1407 10 rvs complex; r 1407 1 fwd complex; r 1407 1 rvs complex; r 1407 2 fwd complex; r 1407 2 rvs complex; r 1407 3 fwd complex; r 1407 3 rvs complex; r 1407 4 fwd complex; r 1407 4 rvs complex; r 1407 5 fwd complex; r 1407 5 rvs complex; r 1407 6 fwd complex; r 1407 6 rvs complex; r 1407 7 fwd complex; r 1407 7 rvs complex; r 1407 8 fwd complex; r 1407 8 rvs complex; r 1407 9 fwd complex; r 1407 9 rvs complex; r 1408 1 fwd complex; r 1408 1 rvs complex; r 1408 2 fwd complex; r 1408 2 rvs complex; r 1408 3 fwd complex; r 1408 3 rvs complex; r 1408 4 fwd complex; r 1408 4 rvs complex; r 1408 5 fwd complex; r 1408 5 rvs complex; r 1408 6 fwd complex; r 1408 6 rvs complex; r 1408 7 fwd complex; r 1408 7 rvs complex; r 1408 8 fwd complex; r 1408 8 rvs complex; r 1409 10 fwd complex; r 1409 10 rvs complex; r 1409 1 fwd complex; r 1409 1 rvs complex; r 1409 2 fwd complex; r 1409 2 rvs complex; r 1409 3 fwd complex; r 1409 3 rvs complex; r 1409 4 fwd complex; r 1409 4 rvs complex; r 1409 5 fwd complex; r 1409 5 rvs complex; r 1409 6 fwd complex; r 1409 6 rvs complex; r 1409 7 fwd complex.

Boundary reactions, cytoplasm, leaves the system: r 1409 7 rvs complex; r 1409 8 fwd complex; r 1409 8 rvs complex; r 1409 9 fwd complex; r 1409 9 rvs complex; r 1410 1 fwd complex; r 1410 1 rvs complex; r 1410 2 fwd complex; r 1410 2 rvs complex; r 1410 3 fwd complex; r 1410 3 rvs complex; r 1410 4 fwd complex; r 1410 4 rvs complex; r 1410 5 fwd complex; r 1410 5 rvs complex; r 1411 1 fwd complex; r 1411 1 rvs complex; r 1411 2 fwd complex; r 1411 2 rvs complex; r 1411 3 fwd complex; r 1411 3 rvs complex; r 1411 4 fwd complex; r 1411 4 rvs complex; r 1411 5 fwd complex; r 1411 5 rvs complex; r 1412 1 fwd complex; r 1412 1 rvs complex; r 1412 2 fwd complex; r 1412 2 rvs complex; r 1412 3 fwd complex; r 1412 3 rvs complex; r 1412 4 fwd complex; r 1412 4 rvs complex; r 1412 5 fwd complex; r 1412 5 rvs complex; r 1412 6 fwd complex; r 1412 6 rvs complex; r 1412 7 fwd complex; r 1412 7 rvs complex; r 1412 8 fwd complex; r 1412 8 rvs complex; r 1413 1 fwd complex; r 1413 1 rvs complex; r 1413 2 fwd complex; r 1413 2 rvs complex; r 1413 3 fwd complex; r 1413 3 rvs complex; r 1413 4 fwd complex; r 1413 4 rvs complex; r 1413 5 fwd complex; r 1413 5 rvs complex; r 1413 6 fwd complex; r 1413 6 rvs complex; r 1413 7 fwd complex; r 1413 7 rvs complex; r 1413 8 fwd complex; r 1413 8 rvs complex; r 1414 1 fwd complex; r 1414 1 rvs complex; r 1414 2 fwd complex; r 1414 2 rvs complex; r 1414 3 fwd complex; r 1414 3 rvs complex; r 1414 4 fwd complex; r 1414 4 rvs complex; r 1414 5 fwd complex; r 1414 5 rvs complex; r 1414 6 fwd complex; r 1414 6 rvs complex; r 1414 7 fwd complex; r 1414 7 rvs complex; r 1414 8 fwd complex; r 1414 8 rvs complex; r 1414 9 fwd complex; r 1414 9 rvs complex; r 1415 10 fwd complex; r 1415 10 rvs complex; r 1415 11 fwd complex; r 1415 11 rvs complex; r 1415 12 fwd complex; r 1415 12 rvs complex; r 1415 13 fwd complex; r 1415 13 rvs complex; r 1415 14 fwd complex; r 1415 14 rvs complex; r 1415 15 fwd complex; r 1415 15 rvs complex; r 1415 16 fwd complex; r 1415 16 rvs complex; r 1415 17 fwd complex; r 1415 17 rvs complex; r 1415 18 fwd complex; r 1415 18 rvs complex; r 1415 19 fwd complex; r 1415 19 rvs complex; r 1415 1 fwd complex; r 1415 1 rvs complex; r 1415 20 fwd complex; r 1415 20 rvs complex; r 1415 21 fwd complex; r 1415 21 rvs complex; r 1415 2 fwd complex; r 1415 2 rvs complex; r 1415 3 fwd complex; r 1415 3 rvs complex; r 1415 4 fwd complex; r 1415 4 rvs complex; r 1415 5 fwd complex; r 1415 5 rvs complex; r 1415 6 fwd complex; r 1415 6 rvs complex; r 1415 7 fwd complex; r 1415 7 rvs complex; r 1415 8 fwd complex; r 1415 8 rvs complex; r 1415 9 fwd complex; r 1415 9 rvs complex; r 1416 1 fwd complex; r 1416 1 rvs complex; r 1416 2 fwd complex; r 1416 2 rvs complex; r 1416 3 fwd complex; r 1416 3 rvs complex; r 1416 4 fwd complex; r 1416 4 rvs complex; r 1416 5 fwd complex; r 1416 5 rvs complex; r 1416 6 fwd complex; r 1416 6 rvs complex; r 1416 7 fwd complex; r 1416 7 rvs complex; r 1416 8 fwd complex; r 1416 8 rvs complex; r 1417 1 fwd complex; r 1417 1 rvs complex; r 1417 2 fwd complex; r 1417 2 rvs complex; r 1417 3 fwd complex; r 1417 3 rvs complex; r 1417 4 fwd complex; r 1417 4 rvs complex; r 1418 10 fwd complex; r 1418 10 rvs complex; r 1418 11 fwd complex; r 1418 11 rvs complex; r 1418 12 fwd complex; r 1418 12 rvs complex; r 1418 1 fwd complex; r 1418 1 rvs complex; r 1418 2 fwd complex.

Boundary reactions, cytoplasm, leaves the system: r 1418 2 rvs complex; r 1418 3 fwd complex; r 1418 3 rvs complex; r 1418 4 fwd complex; r 1418 4 rvs complex; r 1418 5 fwd complex; r 1418 5 rvs complex; r 1418 6 fwd complex; r 1418 6 rvs complex; r 1418 7 fwd complex; r 1418 7 rvs complex; r 1418 8 fwd complex; r 1418 8 rvs complex; r 1418 9 fwd complex; r 1418 9 rvs complex; r 1419 1 fwd complex; r 1419 1 rvs complex; r 1419 2 fwd complex; r 1419 2 rvs complex; r 1419 3 fwd complex; r 1419 3 rvs complex; r 1419 4 fwd complex; r 1419 4 rvs complex; r 1419 5 fwd complex; r 1419 5 rvs complex; r 1419 6 fwd complex; r 1419 6 rvs complex; r 1419 7 fwd complex; r 1419 7 rvs complex; r 1419 8 fwd complex; r 1419 8 rvs complex; r 1419 9 fwd complex; r 1419 9 rvs complex; r 1420 1 fwd complex; r 1420 1 rvs complex; r 1420 2 fwd complex; r 1420 2 rvs complex; r 1420 3 fwd complex; r 1420 3 rvs complex; r 1420 4 fwd complex; r 1420 4 rvs complex; r 1420 5 fwd complex; r 1420 5 rvs complex; r 1420 6 fwd complex; r 1420 6 rvs complex; r 1421 fwd complex; r 1421 rvs complex; r 1422 1 fwd complex; r 1422 1 rvs complex; r 1422 2 fwd complex; r 1422 2 rvs complex; r 1422 3 fwd complex; r 1422 3 rvs complex; r 1422 4 fwd complex; r 1422 4 rvs complex; r 1422 5 fwd complex; r 1422 5 rvs complex; r 1422 6 fwd complex; r 1422 6 rvs complex; r 1423 10 fwd complex; r 1423 10 rvs complex; r 1423 11 fwd complex; r 1423 11 rvs complex; r 1423 1 fwd complex; r 1423 1 rvs complex; r 1423 2 fwd complex; r 1423 2 rvs complex; r 1423 3 fwd complex; r 1423 3 rvs complex; r 1423 4 fwd complex; r 1423 4 rvs complex; r 1423 5 fwd complex; r 1423 5 rvs complex; r 1423 6 fwd complex; r 1423 6 rvs complex; r 1423 7 fwd complex; r 1423 7 rvs complex; r 1423 8 fwd complex; r 1423 8 rvs complex; r 1423 9 fwd complex; r 1423 9 rvs complex; r 1424 10 fwd complex; r 1424 10 rvs complex; r 1424 11 fwd complex; r 1424 11 rvs complex; r 1424 1 fwd complex; r 1424 1 rvs complex; r 1424 2 fwd complex; r 1424 2 rvs complex; r 1424 3 fwd complex; r 1424 3 rvs complex; r 1424 4 fwd complex; r 1424 4 rvs complex; r 1424 5 fwd complex; r 1424 5 rvs complex; r 1424 6 fwd complex; r 1424 6 rvs complex; r 1424 7 fwd complex; r 1424 7 rvs complex; r 1424 8 fwd complex; r 1424 8 rvs complex; r 1424 9 fwd complex; r 1424 9 rvs complex; r 1425 10 fwd complex; r 1425 10 rvs complex; r 1425 11 fwd complex; r 1425 11 rvs complex; r 1425 12 fwd complex; r 1425 12 rvs complex; r 1425 13 fwd complex; r 1425 13 rvs complex; r 1425 14 fwd complex; r 1425 14 rvs complex; r 1425 15 fwd complex; r 1425 15 rvs complex; r 1425 16 fwd complex; r 1425 16 rvs complex; r 1425 17 fwd complex; r 1425 17 rvs complex; r 1425 18 fwd complex; r 1425 18 rvs complex; r 1425 19 fwd complex; r 1425 19 rvs complex; r 1425 1 fwd complex; r 1425 1 rvs complex; r 1425 20 fwd complex; r 1425 20 rvs complex; r 1425 21 fwd complex; r 1425 21 rvs complex; r 1425 22 fwd complex; r 1425 22 rvs complex; r 1425 23 fwd complex; r 1425 23 rvs complex; r 1425 2 fwd complex; r 1425 2 rvs complex; r 1425 3 fwd complex; r 1425 3 rvs complex; r 1425 4 fwd complex; r 1425 4 rvs complex; r 1425 5 fwd complex; r 1425 5 rvs complex; r 1425 6 fwd complex; r 1425 6 rvs complex; r 1425 7 fwd complex; r 1425 7 rvs complex; r 1425 8 fwd complex; r 1425 8 rvs complex; r 1425 9 fwd complex; r 1425 9 rvs complex; r 1426 10 fwd complex.

Boundary reactions, cytoplasm, leaves the system: r 1426 10 rvs complex; r 1426 11 fwd complex; r 1426 11 rvs complex; r 1426 12 fwd complex; r 1426 12 rvs complex; r 1426 13 fwd complex; r 1426 13 rvs complex; r 1426 14 fwd complex; r 1426 14 rvs complex; r 1426 15 fwd complex; r 1426 15 rvs complex; r 1426 16 fwd complex; r 1426 16 rvs complex; r 1426 1 fwd complex; r 1426 1 rvs complex; r 1426 2 fwd complex; r 1426 2 rvs complex; r 1426 3 fwd complex; r 1426 3 rvs complex; r 1426 4 fwd complex; r 1426 4 rvs complex; r 1426 5 fwd complex; r 1426 5 rvs complex; r 1426 6 fwd complex; r 1426 6 rvs complex; r 1426 7 fwd complex; r 1426 7 rvs complex; r 1426 8 fwd complex; r 1426 8 rvs complex; r 1426 9 fwd complex; r 1426 9 rvs complex; r 1427 1 fwd complex; r 1427 1 rvs complex; r 1427 2 fwd complex; r 1427 2 rvs complex; r 1428 1 fwd complex; r 1428 1 rvs complex; r 1428 2 fwd complex; r 1428 2 rvs complex; r 1428 3 fwd complex; r 1428 3 rvs complex; r 1428 4 fwd complex; r 1428 4 rvs complex; r 1428 5 fwd complex; r 1428 5 rvs complex; r 1429 1 fwd complex; r 1429 1 rvs complex; r 1429 2 fwd complex; r 1429 2 rvs complex; r 1429 3 fwd complex; r 1429 3 rvs complex; r 1429 4 fwd complex; r 1429 4 rvs complex; r 1429 5 fwd complex; r 1429 5 rvs complex; r 1429 6 fwd complex; r 1429 6 rvs complex; r 1429 7 fwd complex; r 1429 7 rvs complex; r 1429 8 fwd complex; r 1429 8 rvs complex; r 1430 10 fwd complex; r 1430 10 rvs complex; r 1430 1 fwd complex; r 1430 1 rvs complex; r 1430 2 fwd complex; r 1430 2 rvs complex; r 1430 3 fwd complex; r 1430 3 rvs complex; r 1430 4 fwd complex; r 1430 4 rvs complex; r 1430 5 fwd complex; r 1430 5 rvs complex; r 1430 6 fwd complex; r 1430 6 rvs complex; r 1430 7 fwd complex; r 1430 7 rvs complex; r 1430 8 fwd complex; r 1430 8 rvs complex; r 1430 9 fwd complex; r 1430 9 rvs complex; r 1431 10 fwd complex; r 1431 10 rvs complex; r 1431 1 fwd complex; r 1431 1 rvs complex; r 1431 2 fwd complex; r 1431 2 rvs complex; r 1431 3 fwd complex; r 1431 3 rvs complex; r 1431 4 fwd complex; r 1431 4 rvs complex; r 1431 5 fwd complex; r 1431 5 rvs complex; r 1431 6 fwd complex; r 1431 6 rvs complex; r 1431 7 fwd complex; r 1431 7 rvs complex; r 1431 8 fwd complex; r 1431 8 rvs complex; r 1431 9 fwd complex; r 1431 9 rvs complex; r 1432 1 fwd complex; r 1432 1 rvs complex; r 1432 2 fwd complex; r 1432 2 rvs complex; r 1432 3 fwd complex; r 1432 3 rvs complex; r 1432 4 fwd complex; r 1432 4 rvs complex; r 1432 5 fwd complex; r 1432 5 rvs complex; r 1432 6 fwd complex; r 1432 6 rvs complex; r 1432 7 fwd complex; r 1432 7 rvs complex; r 1432 8 fwd complex; r 1432 8 rvs complex; r 1433 1 fwd complex; r 1433 1 rvs complex; r 1433 2 fwd complex; r 1433 2 rvs complex; r 1433 3 fwd complex; r 1433 3 rvs complex; r 1433 4 fwd complex; r 1433 4 rvs complex; r 1433 5 fwd complex; r 1433 5 rvs complex; r 1433 6 fwd complex; r 1433 6 rvs complex; r 1433 7 fwd complex; r 1433 7 rvs complex; r 1433 8 fwd complex; r 1433 8 rvs complex; r 1433 9 fwd complex; r 1433 9 rvs complex; r 1434 10 fwd complex; r 1434 10 rvs complex; r 1434 11 fwd complex; r 1434 11 rvs complex; r 1434 12 fwd complex; r 1434 12 rvs complex; r 1434 13 fwd complex; r 1434 13 rvs complex; r 1434 14 fwd complex; r 1434 14 rvs complex; r 1434 15 fwd complex; r 1434 15 rvs complex; r 1434 16 fwd complex; r 1434 16 rvs complex; r 1434 1 fwd complex.

Boundary reactions, cytoplasm, leaves the system: r 1434 1 rvs complex; r 1434 2 fwd complex; r 1434 2 rvs complex; r 1434 3 fwd complex; r 1434 3 rvs complex; r 1434 4 fwd complex; r 1434 4 rvs complex; r 1434 5 fwd complex; r 1434 5 rvs complex; r 1434 6 fwd complex; r 1434 6 rvs complex; r 1434 7 fwd complex; r 1434 7 rvs complex; r 1434 8 fwd complex; r 1434 8 rvs complex; r 1434 9 fwd complex; r 1434 9 rvs complex; r 1435 10 fwd complex; r 1435 10 rvs complex; r 1435 11 fwd complex; r 1435 11 rvs complex; r 1435 12 fwd complex; r 1435 12 rvs complex; r 1435 13 fwd complex; r 1435 13 rvs complex; r 1435 14 fwd complex; r 1435 14 rvs complex; r 1435 15 fwd complex; r 1435 15 rvs complex; r 1435 16 fwd complex; r 1435 16 rvs complex; r 1435 17 fwd complex; r 1435 17 rvs complex; r 1435 18 fwd complex; r 1435 18 rvs complex; r 1435 19 fwd complex; r 1435 19 rvs complex; r 1435 1 fwd complex; r 1435 1 rvs complex; r 1435 20 fwd complex; r 1435 20 rvs complex; r 1435 21 fwd complex; r 1435 21 rvs complex; r 1435 2 fwd complex; r 1435 2 rvs complex; r 1435 3 fwd complex; r 1435 3 rvs complex; r 1435 4 fwd complex; r 1435 4 rvs complex; r 1435 5 fwd complex; r 1435 5 rvs complex; r 1435 6 fwd complex; r 1435 6 rvs complex; r 1435 7 fwd complex; r 1435 7 rvs complex; r 1435 8 fwd complex; r 1435 8 rvs complex; r 1435 9 fwd complex; r 1435 9 rvs complex; r 1436 10 fwd complex; r 1436 10 rvs complex; r 1436 11 fwd complex; r 1436 11 rvs complex; r 1436 12 fwd complex; r 1436 12 rvs complex; r 1436 13 fwd complex; r 1436 13 rvs complex; r 1436 14 fwd complex; r 1436 14 rvs complex; r 1436 15 fwd complex; r 1436 15 rvs complex; r 1436 16 fwd complex; r 1436 16 rvs complex; r 1436 17 fwd complex; r 1436 17 rvs complex; r 1436 18 fwd complex; r 1436 18 rvs complex; r 1436 19 fwd complex; r 1436 19 rvs complex; r 1436 1 fwd complex; r 1436 1 rvs complex; r 1436 20 fwd complex; r 1436 20 rvs complex; r 1436 21 fwd complex; r 1436 21 rvs complex; r 1436 2 fwd complex; r 1436 2 rvs complex; r 1436 3 fwd complex; r 1436 3 rvs complex; r 1436 4 fwd complex; r 1436 4 rvs complex; r 1436 5 fwd complex; r 1436 5 rvs complex; r 1436 6 fwd complex; r 1436 6 rvs complex; r 1436 7 fwd complex; r 1436 7 rvs complex; r 1436 8 fwd complex; r 1436 8 rvs complex; r 1436 9 fwd complex; r 1436 9 rvs complex; r 1437 1 fwd complex; r 1437 1 rvs complex; r 1437 2 fwd complex; r 1437 2 rvs complex; r 1437 3 fwd complex; r 1437 3 rvs complex; r 1437 4 fwd complex; r 1437 4 rvs complex; r 1437 5 fwd complex; r 1437 5 rvs complex; r 1437 6 fwd complex; r 1437 6 rvs complex; r 1437 7 fwd complex; r 1437 7 rvs complex; r 1437 8 fwd complex; r 1437 8 rvs complex; r 1437 9 fwd complex; r 1437 9 rvs complex; r 1438 1 fwd complex; r 1438 1 rvs complex; r 1438 2 fwd complex; r 1438 2 rvs complex; r 1438 3 fwd complex; r 1438 3 rvs complex; r 1438 4 fwd complex; r 1438 4 rvs complex; r 1438 5 fwd complex; r 1438 5 rvs complex; r 1439 1 fwd complex; r 1439 1 rvs complex; r 1439 2 fwd complex; r 1439 2 rvs complex; r 1439 3 fwd complex; r 1439 3 rvs complex; r 1439 4 fwd complex; r 1439 4 rvs complex; r 1440 1 fwd complex; r 1440 1 rvs complex; r 1440 2 fwd complex; r 1440 2 rvs complex; r 1440 3 fwd complex; r 1440 3 rvs complex; r 1440 4 fwd complex; r 1440 4 rvs complex; r 1441 10 fwd complex; r 1441 10 rvs complex; r 1441 11 fwd complex; r 1441 11 rvs complex; r 1441 12 fwd complex.

Boundary reactions, cytoplasm, leaves the system: r 1441 12 rvs complex; r 1441 13 fwd complex; r 1441 13 rvs complex; r 1441 14 fwd complex; r 1441 14 rvs complex; r 1441 15 fwd complex; r 1441 15 rvs complex; r 1441 16 fwd complex; r 1441 16 rvs complex; r 1441 17 fwd complex; r 1441 17 rvs complex; r 1441 18 fwd complex; r 1441 18 rvs complex; r 1441 19 fwd complex; r 1441 19 rvs complex; r 1441 1 fwd complex; r 1441 1 rvs complex; r 1441 20 fwd complex; r 1441 20 rvs complex; r 1441 21 fwd complex; r 1441 21 rvs complex; r 1441 2 fwd complex; r 1441 2 rvs complex; r 1441 3 fwd complex; r 1441 3 rvs complex; r 1441 4 fwd complex; r 1441 4 rvs complex; r 1441 5 fwd complex; r 1441 5 rvs complex; r 1441 6 fwd complex; r 1441 6 rvs complex; r 1441 7 fwd complex; r 1441 7 rvs complex; r 1441 8 fwd complex; r 1441 8 rvs complex; r 1441 9 fwd complex; r 1441 9 rvs complex; r 1442 10 fwd complex; r 1442 10 rvs complex; r 1442 1 fwd complex; r 1442 1 rvs complex; r 1442 2 fwd complex; r 1442 2 rvs complex; r 1442 3 fwd complex; r 1442 3 rvs complex; r 1442 4 fwd complex; r 1442 4 rvs complex; r 1442 5 fwd complex; r 1442 5 rvs complex; r 1442 6 fwd complex; r 1442 6 rvs complex; r 1442 7 fwd complex; r 1442 7 rvs complex; r 1442 8 fwd complex; r 1442 8 rvs complex; r 1442 9 fwd complex; r 1442 9 rvs complex; r 1443 1 fwd complex; r 1443 1 rvs complex; r 1443 2 fwd complex; r 1443 2 rvs complex; r 1444 1 fwd complex; r 1444 1 rvs complex; r 1444 2 fwd complex; r 1444 2 rvs complex; r 1444 3 fwd complex; r 1444 3 rvs complex; r 1444 4 fwd complex; r 1444 4 rvs complex; r 1444 5 fwd complex; r 1444 5 rvs complex; r 1444 6 fwd complex; r 1444 6 rvs complex; r 1444 7 fwd complex; r 1444 7 rvs complex; r 1445 1 fwd complex; r 1445 1 rvs complex; r 1445 2 fwd complex; r 1445 2 rvs complex; r 1445 3 fwd complex; r 1445 3 rvs complex; r 1445 4 fwd complex; r 1445 4 rvs complex; r 1445 5 fwd complex; r 1445 5 rvs complex; r 1445 6 fwd complex; r 1445 6 rvs complex; r 1445 7 fwd complex; r 1445 7 rvs complex; r 1446 1 fwd complex; r 1446 1 rvs complex; r 1446 2 fwd complex; r 1446 2 rvs complex; r 1447 10 fwd complex; r 1447 10 rvs complex; r 1447 1 fwd complex; r 1447 1 rvs complex; r 1447 2 fwd complex; r 1447 2 rvs complex; r 1447 3 fwd complex; r 1447 3 rvs complex; r 1447 4 fwd complex; r 1447 4 rvs complex; r 1447 5 fwd complex; r 1447 5 rvs complex; r 1447 6 fwd complex; r 1447 6 rvs complex; r 1447 7 fwd complex; r 1447 7 rvs complex; r 1447 8 fwd complex; r 1447 8 rvs complex; r 1447 9 fwd complex; r 1447 9 rvs complex; r 1448 1 fwd complex; r 1448 1 rvs complex; r 1448 2 fwd complex; r 1448 2 rvs complex; r 1448 3 fwd complex; r 1448 3 rvs complex; r 1448 4 fwd complex; r 1448 4 rvs complex; r 1448 5 fwd complex; r 1448 5 rvs complex; r 1448 6 fwd complex; r 1448 6 rvs complex; r 1448 7 fwd complex; r 1448 7 rvs complex; r 1449 1 fwd complex; r 1449 1 rvs complex; r 1449 2 fwd complex; r 1449 2 rvs complex; r 1449 3 fwd complex; r 1449 3 rvs complex; r 1449 4 fwd complex; r 1449 4 rvs complex; r 1449 5 fwd complex; r 1449 5 rvs complex; r 1449 6 fwd complex; r 1449 6 rvs complex; r 1449 7 fwd complex; r 1449 7 rvs complex; r 1449 8 fwd complex; r 1449 8 rvs complex; r 1449 9 fwd complex; r 1449 9 rvs complex; r 1450 1 fwd complex; r 1450 1 rvs complex; r 1450 2 fwd complex; r 1450 2 rvs complex; r 1450 3 fwd complex.

Boundary reactions, cytoplasm, leaves the system: r 1450 3 rvs complex; r 1451 10 fwd complex; r 1451 10 rvs complex; r 1451 11 fwd complex; r 1451 11 rvs complex; r 1451 12 fwd complex; r 1451 12 rvs complex; r 1451 13 fwd complex; r 1451 13 rvs complex; r 1451 1 fwd complex; r 1451 1 rvs complex; r 1451 2 fwd complex; r 1451 2 rvs complex; r 1451 3 fwd complex; r 1451 3 rvs complex; r 1451 4 fwd complex; r 1451 4 rvs complex; r 1451 5 fwd complex; r 1451 5 rvs complex; r 1451 6 fwd complex; r 1451 6 rvs complex; r 1451 7 fwd complex; r 1451 7 rvs complex; r 1451 8 fwd complex; r 1451 8 rvs complex; r 1451 9 fwd complex; r 1451 9 rvs complex; r 1452 10 fwd complex; r 1452 10 rvs complex; r 1452 11 fwd complex; r 1452 11 rvs complex; r 1452 12 fwd complex; r 1452 12 rvs complex; r 1452 13 fwd complex; r 1452 13 rvs complex; r 1452 14 fwd complex; r 1452 14 rvs complex; r 1452 15 fwd complex; r 1452 15 rvs complex; r 1452 16 fwd complex; r 1452 16 rvs complex; r 1452 17 fwd complex; r 1452 17 rvs complex; r 1452 18 fwd complex; r 1452 18 rvs complex; r 1452 19 fwd complex; r 1452 19 rvs complex; r 1452 1 fwd complex; r 1452 1 rvs complex; r 1452 20 fwd complex; r 1452 20 rvs complex; r 1452 21 fwd complex; r 1452 21 rvs complex; r 1452 22 fwd complex; r 1452 22 rvs complex; r 1452 23 fwd complex; r 1452 23 rvs complex; r 1452 24 fwd complex; r 1452 24 rvs complex; r 1452 25 fwd complex; r 1452 25 rvs complex; r 1452 26 fwd complex; r 1452 26 rvs complex; r 1452 2 fwd complex; r 1452 2 rvs complex; r 1452 3 fwd complex; r 1452 3 rvs complex; r 1452 4 fwd complex; r 1452 4 rvs complex; r 1452 5 fwd complex; r 1452 5 rvs complex; r 1452 6 fwd complex; r 1452 6 rvs complex; r 1452 7 fwd complex; r 1452 7 rvs complex; r 1452 8 fwd complex; r 1452 8 rvs complex; r 1452 9 fwd complex; r 1452 9 rvs complex; r 1453 10 fwd complex; r 1453 10 rvs complex; r 1453 11 fwd complex; r 1453 11 rvs complex; r 1453 12 fwd complex; r 1453 12 rvs complex; r 1453 13 fwd complex; r 1453 13 rvs complex; r 1453 14 fwd complex; r 1453 14 rvs complex; r 1453 15 fwd complex; r 1453 15 rvs complex; r 1453 16 fwd complex; r 1453 16 rvs complex; r 1453 17 fwd complex; r 1453 17 rvs complex; r 1453 18 fwd complex; r 1453 18 rvs complex; r 1453 19 fwd complex; r 1453 19 rvs complex; r 1453 1 fwd complex; r 1453 1 rvs complex; r 1453 20 fwd complex; r 1453 20 rvs complex; r 1453 21 fwd complex; r 1453 21 rvs complex; r 1453 22 fwd complex; r 1453 22 rvs complex; r 1453 23 fwd complex; r 1453 23 rvs complex; r 1453 2 fwd complex; r 1453 2 rvs complex; r 1453 3 fwd complex; r 1453 3 rvs complex; r 1453 4 fwd complex; r 1453 4 rvs complex; r 1453 5 fwd complex; r 1453 5 rvs complex; r 1453 6 fwd complex; r 1453 6 rvs complex; r 1453 7 fwd complex; r 1453 7 rvs complex; r 1453 8 fwd complex; r 1453 8 rvs complex; r 1453 9 fwd complex; r 1453 9 rvs complex; r 1454 1 fwd complex; r 1454 1 rvs complex; r 1454 2 fwd complex; r 1454 2 rvs complex; r 1454 3 fwd complex; r 1454 3 rvs complex; r 1454 4 fwd complex; r 1454 4 rvs complex; r 1454 5 fwd complex; r 1454 5 rvs complex; r 1454 6 fwd complex; r 1454 6 rvs complex; r 1455 10 fwd complex; r 1455 10 rvs complex; r 1455 11 fwd complex; r 1455 11 rvs complex; r 1455 12 fwd complex; r 1455 12 rvs complex; r 1455 13 fwd complex; r 1455 13 rvs complex; r 1455 14 fwd complex; r 1455 14 rvs complex; r 1455 15 fwd complex; r 1455 15 rvs complex; r 1455 16 fwd complex.

Boundary reactions, cytoplasm, leaves the system: r 1455 16 rvs complex; r 1455 17 fwd complex; r 1455 17 rvs complex; r 1455 18 fwd complex; r 1455 18 rvs complex; r 1455 19 fwd complex; r 1455 19 rvs complex; r 1455 1 fwd complex; r 1455 1 rvs complex; r 1455 20 fwd complex; r 1455 20 rvs complex; r 1455 21 fwd complex; r 1455 21 rvs complex; r 1455 22 fwd complex; r 1455 22 rvs complex; r 1455 2 fwd complex; r 1455 2 rvs complex; r 1455 3 fwd complex; r 1455 3 rvs complex; r 1455 4 fwd complex; r 1455 4 rvs complex; r 1455 5 fwd complex; r 1455 5 rvs complex; r 1455 6 fwd complex; r 1455 6 rvs complex; r 1455 7 fwd complex; r 1455 7 rvs complex; r 1455 8 fwd complex; r 1455 8 rvs complex; r 1455 9 fwd complex; r 1455 9 rvs complex; r 1456 1 fwd complex; r 1456 1 rvs complex; r 1456 2 fwd complex; r 1456 2 rvs complex; r 1456 3 fwd complex; r 1456 3 rvs complex; r 1456 4 fwd complex; r 1456 4 rvs complex; r 1456 5 fwd complex; r 1456 5 rvs complex; r 1456 6 fwd complex; r 1456 6 rvs complex; r 1457 10 fwd complex; r 1457 10 rvs complex; r 1457 11 fwd complex; r 1457 11 rvs complex; r 1457 12 fwd complex; r 1457 12 rvs complex; r 1457 13 fwd complex; r 1457 13 rvs complex; r 1457 14 fwd complex; r 1457 14 rvs complex; r 1457 15 fwd complex; r 1457 15 rvs complex; r 1457 16 fwd complex; r 1457 16 rvs complex; r 1457 17 fwd complex; r 1457 17 rvs complex; r 1457 18 fwd complex; r 1457 18 rvs complex; r 1457 19 fwd complex; r 1457 19 rvs complex; r 1457 1 fwd complex; r 1457 1 rvs complex; r 1457 2 fwd complex; r 1457 2 rvs complex; r 1457 3 fwd complex; r 1457 3 rvs complex; r 1457 4 fwd complex; r 1457 4 rvs complex; r 1457 5 fwd complex; r 1457 5 rvs complex; r 1457 6 fwd complex; r 1457 6 rvs complex; r 1457 7 fwd complex; r 1457 7 rvs complex; r 1457 8 fwd complex; r 1457 8 rvs complex; r 1457 9 fwd complex; r 1457 9 rvs complex; r 1458 10 fwd complex; r 1458 10 rvs complex; r 1458 11 fwd complex; r 1458 11 rvs complex; r 1458 12 fwd complex; r 1458 12 rvs complex; r 1458 13 fwd complex; r 1458 13 rvs complex; r 1458 14 fwd complex; r 1458 14 rvs complex; r 1458 15 fwd complex; r 1458 15 rvs complex; r 1458 16 fwd complex; r 1458 16 rvs complex; r 1458 17 fwd complex; r 1458 17 rvs complex; r 1458 18 fwd complex; r 1458 18 rvs complex; r 1458 19 fwd complex; r 1458 19 rvs complex; r 1458 1 fwd complex; r 1458 1 rvs complex; r 1458 20 fwd complex; r 1458 20 rvs complex; r 1458 21 fwd complex; r 1458 21 rvs complex; r 1458 22 fwd complex; r 1458 22 rvs complex; r 1458 23 fwd complex; r 1458 23 rvs complex; r 1458 24 fwd complex; r 1458 24 rvs complex; r 1458 2 fwd complex; r 1458 2 rvs complex; r 1458 3 fwd complex; r 1458 3 rvs complex; r 1458 4 fwd complex; r 1458 4 rvs complex; r 1458 5 fwd complex; r 1458 5 rvs complex; r 1458 6 fwd complex; r 1458 6 rvs complex; r 1458 7 fwd complex; r 1458 7 rvs complex; r 1458 8 fwd complex; r 1458 8 rvs complex; r 1458 9 fwd complex; r 1458 9 rvs complex; r 1459 10 fwd complex; r 1459 10 rvs complex; r 1459 11 fwd complex; r 1459 11 rvs complex; r 1459 12 fwd complex; r 1459 12 rvs complex; r 1459 13 fwd complex; r 1459 13 rvs complex; r 1459 14 fwd complex; r 1459 14 rvs complex; r 1459 15 fwd complex; r 1459 15 rvs complex; r 1459 16 fwd complex; r 1459 16 rvs complex; r 1459 17 fwd complex; r 1459 17 rvs complex; r 1459 18 fwd complex; r 1459 18 rvs complex; r 1459 19 fwd complex; r 1459 19 rvs complex; r 1459 1 fwd complex.